Citrate cycle (TCA cycle) in Helicobacter pylori 83
Subsystem of 585538.3 (emmamglass/Bacterial_Pathogens_GENRE_Database), a genome-scale metabolic model of Helicobacter pylori 83. It holds 9 reactions and 9 genes.
The model file names no subsystems; reactions are grouped by the subsystem or pathway that their identifiers have in BiGG, VMH, KEGG or MetaCyc, so a group may be only a fragment of its pathway.
The model names genes by KEGG entries, such as hpx:HMPREF0462_0244. These are probably homologs, not this organism's own genes.

1. Complex_II (rxn30643_c), EC 1.3.5.1
   Succinate + Q <=> Fumarate + QH2  (cytosol)
   Genes: hpx:HMPREF0462_0244 or hpx:HMPREF0462_0245 or hpx:HMPREF0462_0246 or hhe:HH_1813

2. Fumarate Hydratase (rxn33856_c), EC 4.2.1.2
   L-Malate <=> H2O + Fumarate  (cytosol)
   Genes: hpx:HMPREF0462_1338

3. (S)-Malate:(acceptor) oxidoreductase (rxn05815_c), EC 1.1.5.4
   L-Malate + A <=> Oxaloacetate + AH2  (cytosol)
   Genes: hpx:HMPREF0462_0139

4. Citrate Synthase (rxn34204_c), EC 2.3.3.1, 2.3.3.16, 2.3.3.3
   H2O + Acetyl-CoA + Oxaloacetate => Citrate + CoA + H+  (cytosol)
   Genes: hpx:HMPREF0462_1376

5. Aconitate Hydratase (rxn33231_c), EC 4.2.1.3, 4.2.1.4
   Citrate <=> H2O + cis-Aconitate  (cytosol)
   Genes: hpx:HMPREF0462_0628

6. Aconitate Hydratase, Cytoplasmic, Putative / Citrate Hydro-Lyase/Aconitase, Putative (rxn34304_c), EC 4.2.1.3
   cis-Aconitate + H2O <=> Isocitrate  (cytosol)
   Genes: hpx:HMPREF0462_0628

7. Isocitrate:Nadp+ Oxidoreductase (rxn32171_c), EC 1.1.1.42
   NADP + Isocitrate <=> NADPH + H+ + Oxalosuccinate  (cytosol)
   Genes: hpx:HMPREF0462_1375

8. IDH (ambiguous) (rxn25051_c), EC 1.1.1.42, 4.1.1.-
   Oxalosuccinate + H+ => CO2 + 2-Oxoglutarate  (cytosol)
   Genes: hpx:HMPREF0462_1375

9. Succinate:CoA ligase (ADP-forming) (rxn00285_c), EC 6.2.1.5
   ATP + CoA + Succinate <=> ADP + Phosphate + Succinyl-CoA  (cytosol)

Genes: hpx:HMPREF0462_0244, hpx:HMPREF0462_0245, hpx:HMPREF0462_0246, hhe:HH_1813, hpx:HMPREF0462_1338, hpx:HMPREF0462_1376, hpx:HMPREF0462_0628, hpx:HMPREF0462_1375, hpx:HMPREF0462_0139